One subsystem of Path2Models BMID000000141006, a genome-scale metabolic model of Escherichia coli O157:H7 str. EDL933: 1 reaction and 2 genes.
The model assigns no subsystems; reactions are grouped by the KEGG pathway of their KEGG reaction, so a group may be only a fragment of its pathway. Arrows are two-way because the pipeline did not curate directions.

reaction | equation | compartment | EC | gene rule | PMID
sedoheptulose-7-phosphate:D-glyceraldehyde-3-phosphate glycolaldehydetransferase | sedoheptulose 7-phosphate(2-) + 1-deoxy-1-imino-D-erythrose 4-phosphate <=> 3-amino-3-deoxy-D-fructose 6-phosphate + D-ribose 5-phosphate | intracellular | 2.2.1.-, 2.2.1.1 | Z3721 or Z4279 | -

Genes: Z3721, Z4279

Subsystem: Biosynthesis of ansamycins